AGORA2 Streptococcus agalactiae CCUG 44140: Pyrimidine catabolism
Organism: Streptococcus agalactiae CCUG 44140
12 reactions and 13 genes.

reaction | equation | compartment | EC | gene rule | PMID
ATP:2-deoxy-5-hydroxymethylcytidine-5-diphosphate phosphotransferase | 2-Deoxy-5-hydroxymethylcytidine-5-diphosphate + ATP <=> 2-Deoxy-5-hydroxymethylcytidine-5-triphosphate + ADP | cytosol | - | WP_000438314.1 | -
dCMP deaminase irreversible | dCMP + H2O + H+ => dUMP + Ammonium | cytosol | - | SAG0073_RS116365 | -
5-Nucleotidase (dUMP) | dUMP + H2O => Deoxyuridine + phosphate | cytosol | 3.1.3.5, 3.1.3.89 | SAG0073_RS118045 | -
dCTP aminohydrolase (dUMP-forming) | dCTP + 2 H2O => dUMP + Ammonium + Diphosphate | cytosol | - | SAG0073_RS114075 or WP_000526762.1 | -
DUTP Diphosphatase | dUTP + H2O => dUMP + H+ + Diphosphate | cytosol | 3.6.1.-, 3.6.1.23, 3.6.1.9 | (SAG0073_RS115505 or WP_000049186.1) or (WP_000905327.1 or SAG0073_RS115640) | -
5-Nucleotidase (UMP) | H2O + UMP => phosphate + Uridine | cytosol | 3.1.3.5 | SAG0073_RS118045 | -
Pyrimidine-Nucleoside Phosphorylase (Uracil) | phosphate + Uridine <=> alpha-D-Ribose 1-phosphate + uracil | cytosol | 2.4.2.2, 2.4.2.3 | SAG0073_RS118895 or SAG0073_RS120555 or udp | -
5-Nucleotidase (dCMP) | dCMP + H2O => Deoxycytidine + phosphate | cytosol | 3.1.3.5, 3.1.3.89 | SAG0073_RS118045 | -
Deoxycytidine Deaminase | Deoxycytidine + H2O + H+ => Deoxyuridine + Ammonium | cytosol | 3.5.4.5 | (SAG0073_RS114075 or WP_000526762.1) or SAG0073_RS118535 | -
5-Nucleotidase (CMP) | CMP + H2O => Cytidine + phosphate | cytosol | 3.1.3.5, 3.1.3.91 | SAG0073_RS118045 | -
Cytidine Deaminase | Cytidine + H2O + H+ => Ammonium + Uridine | cytosol | 3.5.4.5 | (WP_000526762.1 or SAG0073_RS114075) or SAG0073_RS118535 | -
5-Nucleotidase (dTMP) | dTMP + H2O => phosphate + Thymidine | cytosol | 3.1.3.35, 3.1.3.5, 3.1.3.89 | SAG0073_RS118045 | -

Genes: WP_000438314.1, WP_000526762.1, SAG0073_RS114075, SAG0073_RS118535, SAG0073_RS116365, SAG0073_RS115505, WP_000049186.1, WP_000905327.1, SAG0073_RS115640, SAG0073_RS118045, SAG0073_RS118895, SAG0073_RS120555, udp